One subsystem of 2015_04_16_model (marichards/methanococcus), a genome-scale metabolic model of an organism or community that the file does not name: 3 reactions and 1 gene.
The model file names no subsystems; reactions are grouped by the subsystem or pathway that their identifiers have in BiGG, VMH, KEGG or MetaCyc, so a group may be only a fragment of its pathway.

1. L-Leucine:2-oxoglutarate aminotransferase, EC 2.6.1.42, 2.6.1.6, 2.6.1.67
   2-Oxoglutarate + L-Leucine ⇌ L-Glutamate + 4MOP  (cytosol)
   Genes: mmp0132
   KEGG R01090

2. L-Isoleucine:2-oxoglutarate aminotransferase, EC 2.6.1.42
   2-Oxoglutarate + L-Isoleucine ⇌ L-Glutamate + 3MOP  (cytosol)
   Genes: mmp0132
   KEGG R02199

3. L-Valine:2-oxoglutarate aminotransferase, EC 2.6.1.42, 2.6.1.6
   2-Oxoglutarate + L-Valine ⇌ 3-Methyl-2-oxobutanoate + L-Glutamate  (cytosol)
   Genes: mmp0132
   KEGG R01214

Subsystem: Valine, leucine and isoleucine degradation